Benzoate degradation in Mesorhizobium ciceri bv. biserrulae (strain HAMBI 2942 / LMG 23838 / WSM1271)
Subsystem of Path2Models BMID000000140976, a genome-scale metabolic model of Mesorhizobium ciceri bv. biserrulae (strain HAMBI 2942 / LMG 23838 / WSM1271). It holds 21 reactions and 73 genes.
The model assigns no subsystems; reactions are grouped by the KEGG pathway of their KEGG reaction, so a group may be only a fragment of its pathway. Arrows are two-way because the pipeline did not curate directions.

reaction | equation | compartment | EC | gene rule | PMID
(S)-3-Hydroxybutanoyl-CoA hydro-lyase | H2O + crotonoyl-CoA(4-) <=> (S)-3-hydroxybutanoyl-CoA(4-) | intracellular | 4.2.1.-, 4.2.1.116, 4.2.1.17, 4.2.1.55 | Mesci_6001 or Mesci_6037 or MetaCyc_GHQ5_110_MONOMER or MetaCyc_GHQ5_430_MONOMER or MetaCyc_GHQ5_1886_MONOMER or MetaCyc_GHQ5_4487_MONOMER or MetaCyc_GHQ5_4542_MONOMER or MetaCyc_GHQ5_4722_MONOMER or MetaCyc_GHQ5_5116_MONOMER or MetaCyc_GHQ5_6056_MONOMER or MetaCyc_GHQ5_6100_MONOMER | -
(S)-3-Hydroxybutanoyl-CoA:NADP+ oxidoreductase | H(+) + acetoacetyl-CoA(4-) + NADPH <=> (S)-3-hydroxybutanoyl-CoA(4-) + NADP(+) | intracellular | 1.1.1.157, 1.1.1.35 | Mesci_1574 or Mesci_2021 or Mesci_1071 or Mesci_6001 | -
4-hydroxybenzoate,NADPH:oxygen oxidoreductase (3-hydroxylating) | H2O + 3,4-dihydroxybenzoate + NADP(+) <=> H(+) + 4-hydroxybenzoate + dioxygen + NADPH | intracellular | 1.14.13.2, 1.14.13.33 | Mesci_5210 or MetaCyc_GHQ5_5272_MONOMER | -
4-hydroxybenzoate,NADH:oxygen oxidoreductase (3-hydroxylating) | H2O + 3,4-dihydroxybenzoate + NAD(+) <=> H(+) + NADH(2-) + 4-hydroxybenzoate + dioxygen | intracellular | 1.14.13.33 | Mesci_5210 | -
benzene,NADH:oxygene 1,2-oxidoreductase | H(+) + NADH(2-) + benzene + dioxygen <=> cis-1,2-dihydrobenzene-1,2-diol + NAD(+) | intracellular | 1.14.12.3 | Mesci_0043 or Mesci_0489 or Mesci_0490 or Mesci_3021 | -
acetaldehyde:NAD+ oxidoreductase (CoA-acetylating) | H(+) + NADH(2-) + acetyl-CoA(4-) <=> CoA + acetaldehyde + NAD(+) | intracellular | 1.2.1.10 | MetaCyc_GHQ5_6281_MONOMER or MetaCyc_GHQ5_6313_MONOMER or MetaCyc_GHQ5_6339_MONOMER or MetaCyc_GHQ5_150_MONOMER or MetaCyc_GHQ5_276_MONOMER or MetaCyc_GHQ5_695_MONOMER or MetaCyc_GHQ5_706_MONOMER or MetaCyc_GHQ5_1086_MONOMER or MetaCyc_GHQ5_1198_MONOMER or MetaCyc_GHQ5_1866_MONOMER or MetaCyc_GHQ5_1885_MONOMER or MetaCyc_GHQ5_2017_MONOMER or MetaCyc_GHQ5_2529_MONOMER or MetaCyc_GHQ5_2643_MONOMER or MetaCyc_GHQ5_2665_MONOMER or MetaCyc_GHQ5_2762_MONOMER or MetaCyc_GHQ5_5448_MONOMER or MetaCyc_GHQ5_5456_MONOMER or MetaCyc_GHQ5_5747_MONOMER or MetaCyc_GHQ5_5825_MONOMER | -
4-hydroxy-2-oxopentanoate pyruvate-lyase (acetaldehyde-forming) | pyruvate + acetaldehyde <=> 4-hydroxy-2-oxopentanoate | intracellular | 4.1.3.39 | MetaCyc_GHQ5_114_MONOMER | -
R02601 | H2O + 2-Hydroxy-2,4-pentadienoate <=> 4-hydroxy-2-oxopentanoate | intracellular | 4.2.1.-, 4.2.1.80 | MetaCyc_GHQ5_686_MONOMER | -
2-Hydroxymuconate semialdehyde:NAD+ 6-oxidoreductase | 2-Hydroxymuconate semialdehyde + H2O + NAD(+) <=> H(+) + NADH(2-) + (3E)-2-oxohex-3-enedioate | intracellular | 1.2.1.-, 1.2.1.32, 1.2.1.85 | MetaCyc_GHQ5_683_MONOMER | -
R03966 | (3E)-2-oxohex-3-enedioate <=> (3E)-2-oxohex-3-enedioate | intracellular | 5.3.2.-, 5.3.2.6 | Mesci_0976 or Mesci_2839 or Mesci_4776 or MetaCyc_GHQ5_983_MONOMER or MetaCyc_GHQ5_2872_MONOMER or MetaCyc_GHQ5_4835_MONOMER | -
2,3-dihydroxybenzenesulfonate 2,3-dioxygenase | H2O + 2,3-dihydroxybenzenesulfonate + dioxygen <=> 2 H(+) + (3E)-2-oxohex-3-enedioate + HSO(3)(-) | intracellular | 1.13.11.2 | Mesci_0679 or MetaCyc_GHQ5_684_MONOMER | -
4-Oxalocrotonate carboxy-lyase | H(+) + (3E)-2-oxohex-3-enedioate <=> CO(2) + 2-Hydroxy-2,4-pentadienoate | intracellular | 4.1.1.77 | MetaCyc_GHQ5_686_MONOMER | -
2-hydroxymuconate-semialdehyde formylhydrolase | 2-Hydroxymuconate semialdehyde + H2O <=> H(+) + formate + 2-Hydroxy-2,4-pentadienoate | intracellular | 3.7.1.9 | - | -
4-Carboxymuconolactone carboxy-lyase | H(+) + 2-(carboxylatomethyl)-5-oxo-2,5-dihydro-2-furoate(2-) <=> CO(2) + 5-oxo-4,5-dihydro-2-furylacetate | intracellular | 4.1.1.44 | Mesci_5214 or Mesci_5754 or Mesci_6253 or MetaCyc_GHQ5_6316_MONOMER or MetaCyc_GHQ5_5816_MONOMER or MetaCyc_GHQ5_5824_MONOMER or MetaCyc_GHQ5_5276_MONOMER | -
4-carboxymethylbut-3-en-4-olide enol-lactonohydrolase | H2O + 5-oxo-4,5-dihydro-2-furylacetate <=> H(+) + 3-oxoadipate | intracellular | 3.1.1.24 | Mesci_2298 or Mesci_5215 or MetaCyc_GHQ5_2326_MONOMER or MetaCyc_GHQ5_5277_MONOMER | -
Protocatechuate:oxygen 3,4-oxidoreductase (decyclizing) | 2 H(+) + 3-carboxy-cis,cis-muconate(3-) <=> 3,4-dihydroxybenzoate + dioxygen | intracellular | 1.13.11.3 | Mesci_5212 or Mesci_5213 or MetaCyc_GHQ5_5275_MONOMER or MetaCyc_GHQ5_5274_MONOMER | -
Catechol:oxygen 1,2-oxidoreductase(decyclizing) | 2 H(+) + cis,cis-muconate <=> catechol + dioxygen | intracellular | 1.13.11.1 | Mesci_5341 | -
Catechol:oxygen 2,3-oxidoreductase (decyclizing) | H(+) + 2-Hydroxymuconate semialdehyde <=> H(+) + catechol + dioxygen | intracellular | 1.13.11.2 | Mesci_0679 or MetaCyc_GHQ5_684_MONOMER | -
Acetyl-CoA:acetyl-CoA C-acetyltransferase | CoA + acetoacetyl-CoA(4-) <=> 2 acetyl-CoA(4-) | intracellular | 2.3.1.16, 2.3.1.9 | Mesci_1329 or Mesci_4919 or Mesci_6002 | -
Succinyl-CoA:acetyl-CoA C-acyltransferase | CoA + 3-oxoadipyl-CoA(5-) <=> acetyl-CoA(4-) + succinyl-CoA(5-) | intracellular | 2.3.1.-, 2.3.1.16, 2.3.1.174 | Mesci_1095 | -
2-Carboxy-2,5-dihydro-5-oxofuran-2-acetate lyase (decyclizing) | H(+) + 3-carboxy-cis,cis-muconate(3-) <=> 2-(carboxylatomethyl)-5-oxo-2,5-dihydro-2-furoate(2-) | intracellular | 5.5.1.2 | Mesci_5211 or MetaCyc_GHQ5_5273_MONOMER | -

Genes: Mesci_6001, Mesci_6037, MetaCyc_GHQ5_110_MONOMER, MetaCyc_GHQ5_430_MONOMER, MetaCyc_GHQ5_1886_MONOMER, MetaCyc_GHQ5_4487_MONOMER, MetaCyc_GHQ5_4542_MONOMER, MetaCyc_GHQ5_4722_MONOMER, MetaCyc_GHQ5_5116_MONOMER, MetaCyc_GHQ5_6056_MONOMER, MetaCyc_GHQ5_6100_MONOMER, Mesci_1329, Mesci_4919, Mesci_6002, Mesci_0043, Mesci_0489, Mesci_0490, Mesci_3021, Mesci_5210, MetaCyc_GHQ5_5272_MONOMER, Mesci_5212, Mesci_5213, MetaCyc_GHQ5_5275_MONOMER, MetaCyc_GHQ5_5274_MONOMER, Mesci_5211, MetaCyc_GHQ5_5273_MONOMER, Mesci_5214, Mesci_5754, Mesci_6253, MetaCyc_GHQ5_6316_MONOMER, MetaCyc_GHQ5_5816_MONOMER, MetaCyc_GHQ5_5824_MONOMER, MetaCyc_GHQ5_5276_MONOMER, Mesci_1574, Mesci_2021, Mesci_1071, Mesci_1095, Mesci_2298, Mesci_5215, MetaCyc_GHQ5_2326_MONOMER, MetaCyc_GHQ5_5277_MONOMER, Mesci_5341, Mesci_0679, MetaCyc_GHQ5_684_MONOMER, Mesci_0976, Mesci_2839, Mesci_4776, MetaCyc_GHQ5_983_MONOMER, MetaCyc_GHQ5_2872_MONOMER, MetaCyc_GHQ5_4835_MONOMER, MetaCyc_GHQ5_6281_MONOMER, MetaCyc_GHQ5_6313_MONOMER, MetaCyc_GHQ5_6339_MONOMER, MetaCyc_GHQ5_150_MONOMER, MetaCyc_GHQ5_276_MONOMER, MetaCyc_GHQ5_695_MONOMER, MetaCyc_GHQ5_706_MONOMER, MetaCyc_GHQ5_1086_MONOMER, MetaCyc_GHQ5_1198_MONOMER, MetaCyc_GHQ5_1866_MONOMER, MetaCyc_GHQ5_1885_MONOMER, MetaCyc_GHQ5_2017_MONOMER, MetaCyc_GHQ5_2529_MONOMER, MetaCyc_GHQ5_2643_MONOMER, MetaCyc_GHQ5_2665_MONOMER, MetaCyc_GHQ5_2762_MONOMER, MetaCyc_GHQ5_5448_MONOMER, MetaCyc_GHQ5_5456_MONOMER, MetaCyc_GHQ5_5747_MONOMER, MetaCyc_GHQ5_5825_MONOMER, MetaCyc_GHQ5_683_MONOMER, MetaCyc_GHQ5_686_MONOMER, MetaCyc_GHQ5_114_MONOMER